One subsystem of blankName (SysBioChalmers/Yarrowia_Multifactor), a genome-scale metabolic model of Yarrowia lipolytica CLIB122: 3 reactions and 3 genes.

1. 2-oxoadipate dehydrogenase
   NAD + CoA + 2-oxoadipic acid → NADH + CO2 + glutaryl-CoA  (mitochondrion)
   Genes: YALI0B22550g

2. crotonyl-CoA hydratase
   H2O + crotonoyl-CoA ⇌ (S)-3-hydroxybutanoyl-CoA  (mitochondrion)
   Genes: YALI0F23749g

3. (S)-3-Hydroxybutanoyl-CoA oxidoreductase
   NAD + (S)-3-hydroxybutanoyl-CoA → H+_p+1 + NADH + acetoacetyl-CoA  (mitochondrion)
   Genes: YALI0B10406g

Subsystem: Lysine degradation